Citrate cycle (TCA cycle) in Chlamydia pecorum E58
Subsystem of KBase model GCF_000204135.1, a genome-scale metabolic model of Chlamydia pecorum E58. It holds 6 reactions and 7 genes.
The model file names no subsystems; reactions are grouped by the subsystem or pathway that their identifiers have in BiGG, VMH, KEGG or MetaCyc, so a group may be only a fragment of its pathway.

1. (S)-malate:NAD+ oxidoreductase (rxn00248_c0), EC 1.1.1.299, 1.1.1.37
   NAD + L-Malate <=> NADH + Oxaloacetate + H+  (cytosol)
   Genes: G5S_RS00005

2. Succinate:CoA ligase (ADP-forming) (rxn00285_c0), EC 6.2.1.5
   ATP + CoA + Succinate <=> ADP + Phosphate + Succinyl-CoA  (cytosol)
   Genes: G5S_RS00275 and G5S_RS00270

3. succinyl-CoA:enzyme N6-(dihydrolipoyl)lysine S-succinyltransferase (rxn01872_c0), EC 2.3.1.61
   Succinyl-CoA + Dihydrolipoamide <=> CoA + S-Succinyldihydrolipoamide  (cytosol)
   Genes: G5S_RS02450 and G5S_RS03375

4. 3-Carboxy-1-hydroxypropyl-ThPP:lipoamde (rxn02376_c0), EC 1.2.4.2
   Lipoamide + 3-Carboxy-1-hydroxypropyl-ThPP <=> TPP + S-Succinyldihydrolipoamide  (cytosol)
   Genes: G5S_RS03370

5. 2-Oxoglutarate:Thiamin diphosphate 2-oxidoreductase(decarboxylating (rxn00441_c0), EC 1.2.4.2
   2-Oxoglutarate + TPP + H+ => CO2 + 3-Carboxy-1-hydroxypropyl-ThPP  (cytosol)
   Genes: G5S_RS03370

6. (S)-malate hydro-lyase (fumarate-forming) (rxn00799_c0), EC 4.2.1.2
   L-Malate <=> H2O + Fumarate  (cytosol)
   Genes: G5S_RS00085

Genes: G5S_RS03370, G5S_RS02450, G5S_RS03375, G5S_RS00005, G5S_RS00275, G5S_RS00270, G5S_RS00085